NAD Metabolism in an organism or community that the file does not name
Subsystem of SRR9205976.asm1 (Gibbons-Lab/2021_microbiome_course_data), a genome-scale metabolic model of an organism or community that the file does not name. It holds 7 reactions and 6 genes.
The model file names no subsystems; reactions are grouped by the subsystem or pathway that their identifiers have in BiGG, VMH, KEGG or MetaCyc, so a group may be only a fragment of its pathway.

- Deamino-NAD+ + H2O => AMP + 2 H+ + Nicotinate D-ribonucleotide in the cytosol. Deamino-NAD+ nucleotidohydrolase (EC 3.6.1.22, 3.6.1.9), encoded by k141_28_3.
- H2O + Nicotinate D-ribonucleotide => Nicotinate D-ribonucleoside + Phosphate in the cytosol. 5'-nucleotidase (EC 3.1.3.-, 3.1.3.5), encoded by k141_38_300.
- ATP + Deamino-NAD+ + L-Glutamine + H2O => AMP + L-Glutamate + H+ + NAD+ + Diphosphate in the cytosol. Nicotinate-mononucleotide adenylyltransferase (EC 6.3.5.1), encoded by k141_30_3 or k141_7_44.
- H2O + NMN => Phosphate + N Ribosylnicotinamide in the cytosol. Nicotinamide ribonucleotide phosphohydrolase (EC 3.1.3.-, 3.1.3.5), encoded by k141_38_300.
- Phosphate + N Ribosylnicotinamide <=> H+ + Nicotinamide + Alpha-D-Ribose 1-phosphate in the cytosol. Purine nucleoside phosphorylase (EC 2.4.2.1), encoded by k141_23_24 or k141_60_23.
- H+ + Nicotinamide + 5-Phospho-alpha-D-ribose 1-diphosphate => NMN + Diphosphate in the cytosol. NMN synthetase (EC 2.4.2.12), no gene assigned.
- H+ + Nicotinate + Alpha-D-Ribose 1-phosphate => Nicotinate D-ribonucleoside + Phosphate in the cytosol. Nucleotide phosphatase (EC 2.4.2.1), encoded by k141_23_24.

Genes: k141_28_3, k141_30_3, k141_7_44, k141_38_300, k141_23_24, k141_60_23